Reactions with no subsystem in Acinetobacter baumannii AB0057
Subsystem of AGORA 1.03 Acinetobacter baumannii AB0057, a genome-scale metabolic model of Acinetobacter baumannii AB0057. It holds 18 reactions and 33 genes.

1. ATP synthase (four protons for one ATP) (ATPS4)
   ADP [cytosol] + 4 H+ [extracellular space] + phosphate [cytosol] → ATP [cytosol] + H2O [cytosol] + 3 H+ [cytosol]
   Genes: 480119.5.peg.191 and 480119.5.peg.192 and 480119.5.peg.193 and 480119.5.peg.194 and 480119.5.peg.195 and 480119.5.peg.196 and 480119.5.peg.197 and 480119.5.peg.198

2. cytochrome oxidase bd (ubiquinol-8: 2 protons) (CYTBD)
   2 H+ [cytosol] + 0.5 O2 [cytosol] + Ubiquinol-8 [cytosol] → H2O [cytosol] + 2 H+ [extracellular space] + Ubiquinone-8 [cytosol]
   Genes: (480119.5.peg.1620 and 480119.5.peg.1621) or (480119.5.peg.2185 and 480119.5.peg.2186)

3. FMNH2-dependent monooxygenase (FDMO), EC 1.14.14.5
   Reduced FMN + Isethionic acid + O2 → FMN + glycolaldehyde + H2O + H+ + Sulfite  (cytosol)
   Genes: g.1744.peg.3432

4. FMNH2-dependent monooxygenase (methanesulfonate) (FDMO2), EC 1.14.14.34, 1.14.14.5, 1.14.14.
   Reduced FMN + methanesulfonate + O2 → formaldehyde + FMN + H2O + H+ + Sulfite  (cytosol)
   Genes: g.1744.peg.3432

5. FMNH2-dependent monooxygenase (ethanesulfonate) (FDMO3)
   ethanesulfonate + Reduced FMN + O2 → acetaldehyde + FMN + H2O + H+ + Sulfite  (cytosol)
   Genes: g.1744.peg.3432

6. FMNH2-dependent monooxygenase (butanesulfonate) (FDMO4), EC 1.14.14.5
   butanesulfonate + Reduced FMN + O2 → Butanal + FMN + H2O + H+ + Sulfite  (cytosol)
   Genes: g.1744.peg.3432

7. FMN-dependent monooxygenase (hexanesulfonate) (FDMO5)
   Reduced FMN + hexanesulfonate + O2 → FMN + H2O + H+ + hexanal + Sulfite  (cytosol)
   Genes: g.1744.peg.3432

8. FMNH2-dependent monooxygenase (sulfoacetate) (FDMO6)
   Reduced FMN + O2 + sulfoacetate → FMN + glyoxylate + H2O + H+ + Sulfite  (cytosol)
   Genes: g.1744.peg.3432

9. ferredoxin oxidoreductase (FRDOr)
   Reduced ferredoxin + NADP+ ⇌ Oxidized ferredoxin + H+ + NADPH  (cytosol)
   Genes: g.1744.peg.3672 or g.1744.peg.1429

10. hydrogenase (ubiquinone-8: 2 protons) (HYD1)
   Hydrogen [cytosol] + 2 H+ [cytosol] + Ubiquinone-8 [cytosol] → 2 H+ [extracellular space] + Ubiquinol-8 [cytosol]
   Genes: unknown genes and g.1744.peg.1063 and unknown genes

11. NADH dehydrogenase (ubiquinone-8 ) (NADH5)
   H+ + NADH + Ubiquinone-8 → NAD+ + Ubiquinol-8  (cytosol)
   Genes: g.1744.peg.2344 or g.1744.peg.1929

12. NADH dehydrogenase (ubiquinone-8 & 3.5 protons) (NADH6), EC 1.6.5.3
   4.5 H+ [cytosol] + NADH [cytosol] + Ubiquinone-8 [cytosol] → 3.5 H+ [extracellular space] + NAD+ [cytosol] + Ubiquinol-8 [cytosol]
   Genes: g.1744.peg.3422 and g.1744.peg.3156 and g.1744.peg.3529 and g.1744.peg.3474 and g.1744.peg.3542 and g.1744.peg.3522 and g.1744.peg.3593 and g.1744.peg.3366 and g.1744.peg.3366 and g.1744.peg.3717 and g.1744.peg.3547 and g.1744.peg.3423 and g.1744.peg.3246 and g.1744.peg.3656

13. NADH dehydrogenase (demethylmenaquinone-8 & 0 protons) (NADH9)
   2-Demethylmenaquinone 8 + H+ + NADH → 2-Demethylmenaquinol 8 + NAD+  (cytosol)
   Genes: g.1744.peg.2344 or g.1744.peg.1929

14. nitrite Reductase (NADH) (NTRIR2x), EC 1.7.1.15, 1.7.1.4
   5 H+ + 3 NADH + Nitrite → 2 H2O + 3 NAD+ + Ammonium  (cytosol)
   Genes: 480119.5.peg.2274 and 480119.5.peg.2275

15. Nitrite reductase (NADP) (NTRIR2y), EC 1.7.1.4
   5 H+ + 3 NADPH + Nitrite → 2 H2O + 3 NADP+ + Ammonium  (cytosol)
   Genes: 480119.5.peg.2274 and 480119.5.peg.2275

16. cytochrome oxidase bd (menaquinol-8: 2 protons) (CYTBD2)
   2 H+ [cytosol] + Menaquinol 8 [cytosol] + 0.5 O2 [cytosol] → H2O [cytosol] + 2 H+ [extracellular space] + Menaquinone 8 [cytosol]
   Genes: (480119.5.peg.1620 and 480119.5.peg.1621) or (480119.5.peg.2185 and 480119.5.peg.2186)

17. NADH dehydrogenase (menaquinone-8 & 0 protons) (NADH10)
   H+ + Menaquinone 8 + NADH → Menaquinol 8 + NAD+  (cytosol)
   Genes: g.1744.peg.1929 or g.1744.peg.2344

18. biomass263
   0.0030965 10-Formyltetrahydrofolate + 0.0030965 2-Demethylmenaquinone 8 + 0.0030965 5-Methyltetrahydrofolate + 0.0030965 acyl carrier protein + 0.025011 Peptidoglycan polymer (n subunits) + 0.0030965 Adenosylcobalamin + 0.42793 L-alanine + 0.0030965 S-Adenosyl-L-methionine + 0.2467 L-argininium(1+) + 0.20083 L-asparagine + 0.20083 L-aspartate(1-) + 40.1102 ATP + 0.0030965 calcium(2+) + 0.0030965 Chloride + 0.010648 cardiolipin (tetraoctadecanoyl, n-C18:0) + 0.010648 cardiolipin (14-methyl-hexadecanoyl, anteiso-C17) + 0.010648 cardiolipin (15-methyl-hexadecanoyl, iso-C17) + 0.0030965 CoA + 0.0030965 Co2+ + 0.025011 core oligosaccharide lipid A + 0.084104 CTP + 0.0030965 Cu2+ + 0.076146 L-cysteine + 0.019485 dATP + 0.01256 dCTP + 0.01256 dGTP + DNA replication + 0.019485 dTTP + 0.0030965 FAD + 0.0030965 Fe2+ + 0.0030965 Fe3+ + 0.21909 L-glutamine + 0.21909 L-glutamate(1-) + 0.50987 Glycine + 0.0030965 Reduced glutathione + 0.13541 GTP + 35.5403 H2O + 0.079264 L-histidine + 0.2418 L-isoleucine + 0.0030965 potassium + 0.37539 L-leucine + 0.28544 L-lysinium(1+) + 0.1278 L-methionine + 0.0030965 magnesium + 0.0030965 Mn2+ + 0.0030965 Menaquinone 8 + 0.0030965 NAD+ + 0.0030965 NADP+ + 0.010648 phosphatidylethanolamine (dioctadecanoyl, n-C18:0) + 0.010648 Phosphatidylethanolamine (14-methyl-hexadecanoyl, anteiso-C17) + 0.010648 Phosphatidylethanolamine (15-methyl-hexadecanoyl, iso-C17) + 0.010648 Phosphatidylglycerol (dioctadecanoyl, n-C18:0) + 0.010648 Phosphatidylglycerol (14-methyl-hexadecanoyl, anteiso-C17) + 0.010648 Phosphatidylglycerol (15-methyl-hexadecanoyl, iso-C17) + 0.15452 L-phenylalanine + 0.0030965 Protoheme + 0.18435 L-proline + Protein biosynthesis + 0.0030965 Putrescine + 0.0030965 Pyridoxal 5-phosphate + 0.0030965 Ubiquinone-8 + 0.0030965 Riboflavin + RNA transcription + 0.17946 L-serine + 0.0030965 Siroheme + 0.0030965 sulfate + 0.0030965 Spermidine + 0.0030965 5,6,7,8-Tetrahydrofolate + 0.0030965 Thiamine diphosphate + 0.21107 L-threonine + 0.047202 L-tryptophan + 0.12068 L-tyrosine + 0.025011 Undecaprenyl diphosphate + 0.090832 UTP + 0.35223 L-valine + 0.0030965 Zinc → 0.025011 Peptidoglycan polymer (n-1 subunits) + 40 ADP + 0.0030965 apoprotein + Produced biomass + 0.0030965 Cobinamide + 0.0030965 5,6-Dimethylbenzimidazole + 40 H+ + 39.9969 phosphate + 0.48461 Diphosphate  (cytosol)